A KEGG organism pathway
Organism: Azospirillum sp. B510 (Prokaryotes > Bacteria > Alphaproteobacteria > Azospirillum)
Derived from the reference map by orthology, which does not show that the pathway is active here.
Only part of this genome's gene assignments is listed here.

[Reaction sequence 1]
1) L-Aspartate => 4-Phospho-L-aspartate. ATP + L-Aspartate <=> ADP + 4-Phospho-L-aspartate (R00480, EC 2.7.2.4). Catalysed by aspartate kinase: lysC (AZL_001140).
2) 4-Phospho-L-aspartate => L-Aspartate 4-semialdehyde. L-Aspartate 4-semialdehyde + Orthophosphate + NADP+ <=> 4-Phospho-L-aspartate + NADPH + H+ (R02291, EC 1.2.1.11). Catalysed by aspartate-semialdehyde dehydrogenase: asd (AZL_014220), asd (AZL_023980).
3) L-Aspartate 4-semialdehyde => (2S,4S)-4-Hydroxy-2,3,4,5-tetrahydrodipicolinate. L-Aspartate 4-semialdehyde + Pyruvate <=> (2S,4S)-4-Hydroxy-2,3,4,5-tetrahydrodipicolinate + H2O (R10147, EC 4.3.3.7). Catalysed by 4-hydroxy-tetrahydrodipicolinate synthase: dapA (AZL_013950), dapA (AZL_a08590), dapA (AZL_b03370), dapA (AZL_d03870).
4) (2S,4S)-4-Hydroxy-2,3,4,5-tetrahydrodipicolinate => 2,3,4,5-Tetrahydrodipicolinate. 2,3,4,5-Tetrahydrodipicolinate + NAD+ + H2O <=> (2S,4S)-4-Hydroxy-2,3,4,5-tetrahydrodipicolinate + NADH + H+ (R04198, EC 1.17.1.8). Catalysed by 4-hydroxy-tetrahydrodipicolinate reductase: dapB (AZL_d00780). Alternatively: 2,3,4,5-Tetrahydrodipicolinate + NADP+ + H2O <=> (2S,4S)-4-Hydroxy-2,3,4,5-tetrahydrodipicolinate + NADPH + H+ (R04199, EC 1.17.1.8). Catalysed by 4-hydroxy-tetrahydrodipicolinate reductase: dapB.
5) 2,3,4,5-Tetrahydrodipicolinate => N-Succinyl-2-L-amino-6-oxoheptanedioate. Succinyl-CoA + 2,3,4,5-Tetrahydrodipicolinate + H2O <=> CoA + N-Succinyl-2-L-amino-6-oxoheptanedioate (R04365, EC 2.3.1.117). Catalysed by 2,3,4,5-tetrahydropyridine-2,6-dicarboxylate N-succinyltransferase: dapD (AZL_005090).
6) N-Succinyl-2-L-amino-6-oxoheptanedioate <=> N-Succinyl-LL-2,6-diaminoheptanedioate. N-Succinyl-LL-2,6-diaminoheptanedioate + 2-Oxoglutarate <=> N-Succinyl-2-L-amino-6-oxoheptanedioate + L-Glutamate (R04475, EC 2.6.1.17). Catalysed by acetylornithine/N-succinyldiaminopimelate aminotransferase: argD (AZL_004180); N-succinyldiaminopimelate aminotransferase: AZL_a01200, AZL_c00430.
7) N-Succinyl-LL-2,6-diaminoheptanedioate => LL-2,6-Diaminoheptanedioate. N-Succinyl-LL-2,6-diaminoheptanedioate + H2O <=> Succinate + LL-2,6-Diaminoheptanedioate (R02734, EC 3.5.1.18). Catalysed by succinyl-diaminopimelate desuccinylase: dapE (AZL_005080), dapE (AZL_e01840).
8) LL-2,6-Diaminoheptanedioate <=> meso-2,6-Diaminoheptanedioate (R02735, EC 5.1.1.7). Catalysed by diaminopimelate epimerase: dapF (AZL_008850).
9) meso-2,6-Diaminoheptanedioate => L-Lysine. meso-2,6-Diaminoheptanedioate <=> L-Lysine + CO2 (R00451, EC 4.1.1.20). Catalysed by diaminopimelate decarboxylase: lysA (AZL_d01130).

[Further reactions]
* meso-2,6-Diaminoheptanedioate => UDP-N-acetylmuramoyl-L-alanyl-gamma-D-glutamyl-meso-2,6-diaminopimelate. ATP + UDP-N-acetylmuramoyl-L-alanyl-D-glutamate + meso-2,6-Diaminoheptanedioate <=> ADP + Orthophosphate + UDP-N-acetylmuramoyl-L-alanyl-gamma-D-glutamyl-meso-2,6-diaminopimelate (R02788, EC 6.3.2.13). Catalysed by UDP-N-acetylmuramoyl-L-alanyl-D-glutamate--2,6-diaminopimelate ligase: murE (AZL_020770).
* UDP-N-acetylmuramoyl-L-alanyl-gamma-D-glutamyl-meso-2,6-diaminopimelate => UDP-N-acetylmuramoyl-L-alanyl-D-glutamyl-6-carboxy-L-lysyl-D-alanyl-D-alanine. ATP + UDP-N-acetylmuramoyl-L-alanyl-gamma-D-glutamyl-meso-2,6-diaminopimelate + D-Alanyl-D-alanine <=> ADP + Orthophosphate + UDP-N-acetylmuramoyl-L-alanyl-D-glutamyl-6-carboxy-L-lysyl-D-alanyl-D-alanine (R04617, EC 6.3.2.10). Catalysed by UDP-N-acetylmuramoyl-tripeptide--D-alanyl-D-alanine ligase: murF (AZL_020780).
* L-Homoserine <=> L-Aspartate 4-semialdehyde. L-Homoserine + NAD+ <=> L-Aspartate 4-semialdehyde + NADH + H+ (R01773, EC 1.1.1.3). Catalysed by homoserine dehydrogenase: thrA (AZL_010930).
* L-Homoserine <=> L-Aspartate 4-semialdehyde. L-Homoserine + NADP+ <=> L-Aspartate 4-semialdehyde + NADPH + H+ (R01775, EC 1.1.1.3). Catalysed by homoserine dehydrogenase: thrA.

Name of this pathway: Lysine biosynthesis - Azospirillum sp. B510
KEGG pathway azl00300
Class: Metabolism > Amino acid metabolism

[Modules complete in this genome]
* Lysine biosynthesis, succinyl-DAP pathway, aspartate => lysine (M00016)
